Organism: Bos taurus
Category: Metabolite Pathway / Metabolic
Propagated by homology from SMP0019291

Description:
A triglyceride (TG, triacylglycerol, TAG, or triacylglyceride) is an ester derived from glycerol and three fatty acids. Triglycerides are the main constituents of body fat in humans and other animals, as well as vegetable fat. They are also present in the blood to enable the bidirectional transference of adipose fat and blood glucose from the liver, and are a major component of human skin oils. (Wikipedia) De novo biosynthesis of triglycerides is also known as the phosphatidic acid pathway, and it is mainly associated with the liver and adipose tissue. All membrane-localized enzymes are coloured dark green in the image. First, dihydroxyacetone phosphate (or glycerone phosphate) from glycolysis is used by the cytosolic enzyme glycerol-3-phosphate dehydrogenase [NAD(+)] to synthesize sn-glycerol 3-phosphate. Second, the mitochondrial outer membrane enzyme glycerol-3-phosphate acyltransferase esterifies an acyl-group to the sn-1 position of sn-glycerol 3-phosphate to form 1-acyl-sn-glycerol 3-phosphate (lysophosphatidic acid or LPA). The next three steps are localized to the endoplasmic reticulum membrane. The enzyme 1-acyl-sn-glycerol-3-phosphate acyltransferase converts LPA into phosphatidic acid (1,2-diacyl-sn-glycerol 3-phosphate) by esterifying an acyl-group to the sn-2 position of the glycerol backbone. Next, magnesium-dependent phosphatidate phosphatase catalyzes the conversion of phosphatidic acid into diacylglycerol. Last, the enzyme diacylglycerol O-acyltransferase synthesizes triacylglycerol from diacylglycerol and a fatty acyl-CoA.

Proteins:
Glycerol-3-phosphate dehydrogenase [NAD(+)], cytoplasmic (GPD1, Q5EA88)

Metabolites:
Coenzyme A; DG(20:0/22:2(13Z,16Z)/0:0); Dihydroxyacetone phosphate; Docosadienoyl-CoA; Eicosanoyl-CoA; Eicosapentaenoyl-CoA; Glycerol 3-phosphate; Hydrogen Ion; LysoPA(20:0/0:0); NAD; NADH; PA(20:0/22:2(13Z,16Z)); Phosphate; TG(20:0/22:2(13Z,16Z)/20:5(5Z,8Z,11Z,14Z,17Z)); Water

Reactions among these elements:
1. Dihydroxyacetone phosphate + NADH => Glycerol 3-phosphate + NAD; catalysed by Glycerol-3-phosphate dehydrogenase [NAD(+)], cytoplasmic (GPD1)
2. Eicosanoyl-CoA + Glycerol 3-phosphate => Coenzyme A + LysoPA(20:0/0:0); catalysed by Glycerol-3-phosphate acyltransferase (GNPAT)
3. LysoPA(20:0/0:0) + Docosadienoyl-CoA => Coenzyme A + PA(20:0/22:2(13Z,16Z)); catalysed by 1-Acyl-sn-glycerol-3-phosphate acyltransferase (AGPAT1)
4. PA(20:0/22:2(13Z,16Z)) + Water => DG(20:0/22:2(13Z,16Z)/0:0) + Phosphate; catalysed by Phosphatidate phosphatase
5. DG(20:0/22:2(13Z,16Z)/0:0) + Eicosapentaenoyl-CoA => TG(20:0/22:2(13Z,16Z)/20:5(5Z,8Z,11Z,14Z,17Z)) + Coenzyme A; catalysed by Diacylglycerol O-acyltransferase

References:
PMID 16305752, PMID 16276094, PMID 11860120, PMID 19393038, PMID 11827942, PMID 12077321

Pathway: De Novo Triacylglycerol Biosynthesis TG(20:0/22:2(13Z,16Z)/20:5(5Z,8Z,11Z,14Z,17Z)) (SMP0152903, PW154572)